ModelinRefCondition_eig3p (SystemsBioinformatics/cbmpy): Alternate Carbon Metabolism
Organism: an organism or community that the file does not name
19 reactions.
The model file names no subsystems; reactions are grouped by the subsystem or pathway that their identifiers have in BiGG, VMH, KEGG or MetaCyc, so a group may be only a fragment of its pathway.

reaction | equation | compartment | EC | gene rule | PMID
UDPglucose--hexose-1-phosphate uridylyltransferase | alpha-D-Galactose 1-phosphate + UDPglucose <-> UDPgalactose + D-Glucose 1-phosphate | cytosol | 2.7.7.12 | - | -
phosphoglucomutase | D-Glucose 1-phosphate <-> D-Glucose 6-phosphate | cytosol | 5.4.2.2, 5.4.2.5, 5.4.2.8 | - | -
UDPglucose 4-epimerase | UDPglucose <-> UDPgalactose | cytosol | 5.1.3.2 | - | -
lacaldehyde reductase (S-propane-1,2-diol forming) | H+ + NADH + L-Lactaldehyde <-> NAD+ + (S)-Propane-1,2-diol | cytosol | 1.1.1.77 | - | -
D-fructokinase // D-fructose(D-mannose)kinase // fructokinase // fructokinase (phosphorylating) | ATP + D-Fructose -> ADP + H+ + D-Fructose 6-phosphate | cytosol | 2.7.1.1, 2.7.1.4 | - | -
mannose-6-phosphate isomerase | D-Mannose 6-phosphate <-> D-Fructose 6-phosphate | cytosol | 5.3.1.8 | - | -
phosphopentomutase | alpha-D-Ribose 1-phosphate <-> alpha-D-Ribose 5-phosphate | cytosol | 5.4.2, 5.4.2.2, 5.4.2.7 | - | -
Phosphoglycolate phosphatase | H2O + 2-Phosphoglycolate -> Phosphate + Glycolate | cytosol | 3.1.3.18 | - | -
phosphomannomutase | D-Mannose 1-phosphate <-> D-Mannose 6-phosphate | cytosol | 5.4.2.8 | - | -
Deoxyribokinase | ATP + Deoxyribose -> ADP + H+ + 2-Deoxy-D-ribose 5-phosphate | cytosol | 2.7.1.15 | - | -
deoxyribose-phosphate aldolase | 2-Deoxy-D-ribose 5-phosphate -> Acetaldehyde + Glyceraldehyde 3-phosphate | cytosol | 4.1.2.4 | - | -
alcohol dehydrogenase (glycerol) | H+ + NADH + D-Glyceraldehyde <-> NAD+ + Glycerol | cytosol | 1.1.1.21, 1.1.1.72 | - | -
Glycerol dehydrogenase | NAD+ + Glycerol -> H+ + NADH + Dihydroxyacetone | cytosol | 1.1.1.6 | - | -
glycerol kinase | ATP + Glycerol -> ADP + H+ + Glycerol 3-phosphate | cytosol | 2.7.1.30 | - | -
glycerol-3-phosphate dehydrogenase (NAD) | NAD+ + Glycerol 3-phosphate <-> H+ + NADH + Dihydroxyacetone phosphate | cytosol | 1.1.1.94 | - | -
Phosphofructokinase (2) | ATP + D-Tagatose 6-phosphate -> ADP + H+ + D-Tagatose 1,6-biphosphate | cytosol | 2.7.1.11, 2.7.1.144, 2.7.1.56 | - | -
Cytidine hydrolase | H2O + Cytidine -> Cytosine + D-Ribose | cytosol | 3.2.2.3, 3.2.2.8 | - | -
ribokinase | ATP + D-Ribose -> ADP + H+ + alpha-D-Ribose 5-phosphate | cytosol | 2.7.1.15 | - | -
tartronate semialdehyde reductase | H+ + NADH + 2-Hydroxy-3-oxopropanoate <-> NAD+ + (R)-Glycerate | cytosol | 1.1.1, 1.1.1.60 | - | -